One subsystem of AGORA2 Staphylococcus aureus M1556, a genome-scale metabolic model of Staphylococcus aureus M1556, version 2.01: 4 reactions and 4 genes.

- Adenine + 5-Phospho-alpha-D-ribose 1-diphosphate → AMP + Diphosphate in the cytosol. Adenine Phosphoribosyltransferase (EC 2.4.2.7, 2.4.2.8), encoded by UEM_RS11615.
- Guanine + 5-Phospho-alpha-D-ribose 1-diphosphate → GMP + Diphosphate in the cytosol. Guanine Phosphoribosyltransferase (EC 2.4.2.22, 2.4.2.7, 2.4.2.8), encoded by UEM_RS06195.
- Hypoxanthine + 5-Phospho-alpha-D-ribose 1-diphosphate → IMP + Diphosphate in the cytosol. Hypoxanthine Phosphoribosyltransferase (Hypoxanthine) (EC 2.4.2.8), encoded by UEM_RS06195.
- 5-Phospho-alpha-D-ribose 1-diphosphate + uracil → Diphosphate + UMP in the cytosol. uracil phosphoribosyltransferase (EC 2.4.2.9), encoded by UEM_RS09425 and (UEM_RS14325 or UEM_RS09425).

Subsystem: Nucleotide salvage pathway